# Ribosome - Rhodopseudomonas palustris TIE-1
KEGG pathway rpt03010
Organism: Rhodopseudomonas palustris TIE-1 (Prokaryotes > Bacteria > Alphaproteobacteria > Rhodopseudomonas)
Projected from a reference pathway through KEGG orthologs, so not all of it need apply to this organism.
Class: Genetic Information Processing > Translation

Genes
- Rpal_R0049: 16S ribosomal RNA [K01977]
- Rpal_R0056: 16S ribosomal RNA [K01977]
- Rpal_R0046: 23S ribosomal RNA [K01980]
- Rpal_R0053: 23S ribosomal RNA [K01980]
- Rpal_R0045: 5S ribosomal RNA [K01985]
- Rpal_R0061: 5S ribosomal RNA [K01985]
- Rpal_0067: ribosomal protein S1 [K02945]
- Rpal_3268: ribosomal protein S2 [K02967]
- Rpal_3661: ribosomal protein S3 [K02982]
- Rpal_1777: RNA-binding S4 domain protein [K02986]
- Rpal_3650: ribosomal protein S5 [K02988]
- Rpal_3487: ribosomal protein S6 [K02990]
- Rpal_3671: ribosomal protein S7 [K02992]
- Rpal_3653: ribosomal protein S8 [K02994]
- Rpal_3107: ribosomal protein S9 [K02996]
- Rpal_3668: ribosomal protein S10 [K02946]
- Rpal_3643: ribosomal protein S11 [K02948]
- Rpal_3672: ribosomal protein S12 [K02950]
- Rpal_3644: ribosomal protein S13 [K02952]
- Rpal_3654: ribosomal protein S14 [K02954]
- Rpal_0437: ribosomal protein S15 [K02956]
- Rpal_0245: ribosomal protein S16 [K02959]
- Rpal_3658: ribosomal protein S17 [K02961]
- Rpal_3488: ribosomal protein S18 [K02963]
- Rpal_3663: ribosomal protein S19 [K02965]
- Rpal_5323: ribosomal protein S20 [K02968]
- Rpal_4529: ribosomal protein S21 [K02970]
- Rpal_4656: ribosomal protein S21 [K02970]
- Rpal_3691: ribosomal protein L1 [K02863]
- Rpal_3664: ribosomal protein L2 [K02886]
- Rpal_3667: ribosomal protein L3 [K02906]
- Rpal_3666: ribosomal protein L4/L1e [K02926]
- Rpal_3655: ribosomal protein L5 [K02931]
- Rpal_3652: ribosomal protein L6 [K02933]
- Rpal_3490: ribosomal protein L9 [K02939]
- Rpal_3689: ribosomal protein L10 [K02864]
- Rpal_3692: ribosomal protein L11 [K02867]
- Rpal_3688: ribosomal protein L7/L12 [K02935]
- Rpal_3106: ribosomal protein L13 [K02871]
- Rpal_3657: ribosomal protein L14 [K02874]
- Rpal_3648: ribosomal protein L15 [K02876]
- Rpal_3660: ribosomal protein L16 [K02878]
- Rpal_3641: ribosomal protein L17 [K02879]
- Rpal_3651: ribosomal protein L18 [K02881]
- Rpal_0242: ribosomal protein L19 [K02884]
- Rpal_0039: ribosomal protein L20 [K02887]
- Rpal_0151: ribosomal protein L21 [K02888]
- Rpal_3662: ribosomal protein L22 [K02890]
- Rpal_3665: Ribosomal protein L25/L23 [K02892]
- Rpal_3656: ribosomal protein L24 [K02895]
- Rpal_4840: ribosomal 5S rRNA E-loop binding protein Ctc/L25/TL5 [K02897]
- Rpal_0152: ribosomal protein L27 [K02899]
- Rpal_0494: ribosomal protein L28 [K02902]
- Rpal_3659: ribosomal protein L29 [K02904]
- Rpal_3649: ribosomal protein L30 [K02907]
- Rpal_0988: ribosomal protein L31 [K02909]
- Rpal_0527: ribosomal protein L32 [K02911]
- Rpal_3540: ribosomal protein L33 [K02913]
- Rpal_0638: ribosomal protein L34 [K02914]
- Rpal_0040: ribosomal protein L35 [K02916]
- Rpal_4677: ribosomal protein L36 [K02919]
